Glycerophospholipid metabolism in Klebsiella oxytoca (strain ATCC 8724 / DSM 4798 / JCM 20051 / NBRC 3318 / NRRL B-199 / KCTC 1686)
Subsystem of Path2Models BMID000000141743, a genome-scale metabolic model of Klebsiella oxytoca (strain ATCC 8724 / DSM 4798 / JCM 20051 / NBRC 3318 / NRRL B-199 / KCTC 1686). It holds 32 reactions and 53 genes.
The model assigns no subsystems; reactions are grouped by the KEGG pathway of their KEGG reaction, so a group may be only a fragment of its pathway. Arrows are two-way because the pipeline did not curate directions.

- H(+) + CMP + 3-sn-phosphatidyl-L-serine <-> a CDP-diacylglycerol + L-serine in the intracellular. CDP-diacylglycerol:L-serine 3-phosphatidyltransferase (EC 2.7.8.8), encoded by KOX_27630 or MetaCyc_GH6O_5595_MONOMER.
- H(+) + diphosphate(3-) + a CDP-diacylglycerol <-> H(+) + a 1,2-diacylglycerol-3-phosphate + CTP(3-) in the intracellular. CTP:phosphatidate cytidyltransferase (EC 2.7.7.41), encoded by KOX_11475 or MetaCyc_GH6O_2338_MONOMER.
- a 1,2-diacylglycerol-3-phosphate + CoA <-> 1-acyl-sn-glycerol 3-phosphate + acyl-CoA in the intracellular. acyl-CoA:1-acyl-sn-glycerol-3-phosphate 2-O-acyltransferase (EC 2.3.1.51), encoded by KOX_02915 or MetaCyc_GH6O_591_MONOMER.
- CoA + 1-acyl-sn-glycerol 3-phosphate <-> acyl-CoA + sn-glycerol 3-phosphate(2-) in the intracellular. acyl-CoA:sn-glycerol-3-phosphate 1-O-acyltransferase (EC 2.3.1.15), encoded by KOX_03075 or KOX_08250 or KOX_17275 or MetaCyc_GH6O_623_MONOMER or MetaCyc_GH6O_1683_MONOMER.
- H2O + sn-glycero-3-phosphoethanolamine zwitterion <-> H(+) + ethanolamine + sn-glycerol 3-phosphate(2-) in the intracellular. sn-Glycero-3-phosphoethanolamine glycerophosphohydrolase (EC 3.1.4.2, 3.1.4.46), encoded by KOX_04790 or KOX_26160.
- NH4(+) + acetaldehyde <-> ethanolamine in the intracellular. ethanolamine ammonia-lyase (acetaldehyde-forming) (EC 4.3.1.7), encoded by KOX_12225 or KOX_12230 or KOX_26955 or KOX_26960 or KOX_26965 or MetaCyc_GH6O_2496_MONOMER or MetaCyc_GH6O_2497_MONOMER or MetaCyc_GH6O_5463_MONOMER or MetaCyc_GH6O_5464_MONOMER.
- ethanolamine + 3-sn-phosphatidyl-L-serine <-> sn-glycero-3-phosphoethanolamine zwitterion + L-serine in the intracellular. L-1-phosphatidylethanolamine:L-serine phosphatidyltransferase (EC 2.7.8.29), encoded by KOX_08795.
- H2O + sn-glycero-3-phosphoethanolamine zwitterion <-> H(+) + fatty acid anion + 1-acyl-sn-glycero-3-phosphoethanolamine in the intracellular. Phosphatidylethanolamine 2-acylhydrolase (EC 3.1.1.4), encoded by KOX_07705 or MetaCyc_GH6O_1561_MONOMER.
- H(+) + 2-acylglycerophosphocholine + fatty acid anion <-> H(+) + a 1,2-diacyl-sn-glycero-3-phosphocholine + H2O in the intracellular. Phosphatidylcholine 1-acylhydrolase (EC 3.1.1.32), encoded by KOX_07705.
- H(+) + fatty acid anion + 1-acylglycerophosphocholine <-> H(+) + a 1,2-diacyl-sn-glycero-3-phosphocholine + H2O in the intracellular. Phosphatidylcholine 2-acylhydrolase (EC 3.1.1.4), encoded by KOX_07705 or MetaCyc_GH6O_1561_MONOMER.
- H(+) + a 1,2-diacylglycerol-3-phosphate + choline <-> a 1,2-diacyl-sn-glycero-3-phosphocholine + H2O in the intracellular. Phosphatidylcholine phosphatidohydrolase (EC 3.1.4.4), encoded by MetaCyc_GH6O_2671_MONOMER.
- H(+) + choline phosphate + 1,2-diacyl-sn-glycerol <-> a 1,2-diacyl-sn-glycero-3-phosphocholine + H2O in the intracellular. Phosphatidylcholine cholinephosphohydrolase (EC 3.1.4.3), no gene assigned.
- H2O + 3-sn-phosphatidyl-L-serine <-> 2-acyl-sn-glycero-3-phosphoserine + fatty acid anion in the intracellular. Phosphatidylserine 1-acylhydrolase (EC 3.1.1.32), encoded by KOX_07705.
- H2O + sn-glycero-3-phosphoethanolamine zwitterion <-> H(+) + fatty acid anion + 2-acyl-sn-glycero-3-phosphoethanolamine in the intracellular. Phosphatidylethanolamine 1-acylhydrolase (EC 3.1.1.32), encoded by KOX_07705.
- H2O + 1-acyl-sn-glycero-3-phosphoethanolamine <-> H(+) + sn-glycero-3-phosphoethanolamine zwitterion + fatty acid anion in the intracellular. 1-Acyl-sn-glycero-3-phosphoethanolamine aldehydohydrolase (EC 3.1.1.5), encoded by KOX_07730.
- H2O + 2-acyl-sn-glycero-3-phosphoethanolamine <-> sn-glycero-3-phosphoethanolamine zwitterion + fatty acid anion in the intracellular. L-2-Lysophosphatidylethanolamine aldehydohydrolase (EC 3.1.1.5), encoded by KOX_07730.
- H2O + 2-acylglycerophosphocholine <-> H(+) + L-alpha-glycerophosphocholine + fatty acid anion in the intracellular. R02744 (EC 3.1.1.5), encoded by KOX_07730 or MetaCyc_GH6O_1566_MONOMER or MetaCyc_GH6O_2682_MONOMER.
- H2O + 1-acylglycerophosphocholine <-> L-alpha-glycerophosphocholine + fatty acid anion in the intracellular. 1-Acyl-sn-glycero-3-phosphocholine acylhydrolase (EC 3.1.1.4, 3.1.1.5), encoded by KOX_07730.
- H2O + L-alpha-glycerophosphocholine <-> H(+) + sn-glycerol 3-phosphate(2-) + choline in the intracellular. sn-Glycero-3-phosphocholine glycerophosphohydrolase (EC 3.1.4.2, 3.1.4.46), encoded by KOX_04790 or KOX_26160.
- H(+) + NADH(2-) + glycerone phosphate <-> sn-glycerol 3-phosphate(2-) + NAD(+) in the intracellular. sn-Glycerol-3-phosphate:NAD+ 2-oxidoreductase (EC 1.1.1.261, 1.1.1.8, 1.1.1.94), encoded by KOX_05810.
- H(+) + NADPH + glycerone phosphate <-> NADP(+) + sn-glycerol 3-phosphate(2-) in the intracellular. sn-Glycerol-3-phosphate:NADP+ 2-oxidoreductase (EC 1.1.1.261, 1.1.1.94), encoded by KOX_05810 or MetaCyc_GH6O_955_MONOMER or MetaCyc_GH6O_1172_MONOMER.
- H(+) + sn-glycerol 3-phosphate(2-) + FAD <-> H(+) + FADH2 + glycerone phosphate in the intracellular. sn-Glycerol-3-phosphate:(acceptor) 2-oxidoreductase (EC 1.1.5.3, 1.1.99.5), encoded by KOX_04710 or KOX_26170 or KOX_26175 or KOX_26180.
- H2O + 3-(3-sn-phosphatidyl)-sn-glycerol 1-phosphate <-> sn-glycerol 3-phosphate(2-) + phosphate in the intracellular. Phosphatidylglycerophosphate phosphohydrolase (EC 3.1.3.27), encoded by KOX_12595 or KOX_18425 or MetaCyc_GH6O_2570_MONOMER or MetaCyc_GH6O_3749_MONOMER.
- H(+) + CMP + 3-(3-sn-phosphatidyl)-sn-glycerol 1-phosphate <-> a CDP-diacylglycerol + sn-glycerol 3-phosphate(2-) in the intracellular. CDP-diacylglycerol:sn-glycerol-3-phosphate 3-phosphatidyltransferase (EC 2.7.8.5), encoded by KOX_24100 or MetaCyc_GH6O_4885_MONOMER.
- H2O + a CDP-diacylglycerol <-> 2 H(+) + a 1,2-diacylglycerol-3-phosphate + CMP in the intracellular. CDP-diacylglycerol phosphatidylhydrolase (EC 3.6.1.26), encoded by KOX_06055 or MetaCyc_GH6O_1221_MONOMER.
- H(+) + a 1,2-diacylglycerol-3-phosphate + ADP <-> ATP + 1,2-diacyl-sn-glycerol in the intracellular. ATP:1,2-diacylglycerol 3-phosphotransferase (EC 2.7.1.107), encoded by KOX_08255 or MetaCyc_GH6O_1684_MONOMER.
- 1,2-diacyl-sn-glycerol + phosphate <-> a 1,2-diacylglycerol-3-phosphate + H2O in the intracellular. 1,2-diacyl-sn-glycerol 3-phosphate phosphohydrolase (EC 3.1.3.4, 3.1.3.81), encoded by KOX_08255.
- H(+) + a 1,2-diacylglycerol-3-phosphate + CDP <-> 1,2-diacyl-sn-glycerol + CTP(3-) in the intracellular. CTP:1,2-diacyl-sn-glycerol 3-phosphotransferase (EC 2.7.1.174), encoded by KOX_08255.
- H(+) + CMP + a cardiolipin <-> a CDP-diacylglycerol + sn-glycerol 3-phosphate(2-) in the intracellular. CDP-diacylglycerol:phosphatidylglycerol 3-phosphatidyltransferase (EC 2.7.8.-, 2.7.8.5), encoded by KOX_15005 or KOX_22980 or MetaCyc_GH6O_4659_MONOMER.
- alditol + a cardiolipin <-> 2 sn-glycerol 3-phosphate(2-) in the intracellular. R07390 (EC 2.7.8.-), encoded by KOX_15005 or KOX_22980 or MetaCyc_GH6O_3063_MONOMER or MetaCyc_GH6O_4659_MONOMER.
- H(+) + 3-sn-phosphatidyl-L-serine <-> CO(2) + sn-glycero-3-phosphoethanolamine zwitterion in the intracellular. Phsophatidyl-L-serine carboxy-lyase (EC 4.1.1.65), encoded by KOX_08795 or MetaCyc_GH6O_1791_MONOMER.
- 2-acyl-sn-glycero-3-phosphoethanolamine + acyl-[acyl-carrier protein] <-> sn-glycero-3-phosphoethanolamine zwitterion + holo-[acyl-carrier protein] in the intracellular. 2-Acyl-sn-glycero-3-phosphoethanolamine O-acyltransferase (EC 2.3.1.40), encoded by KOX_01650 or MetaCyc_GH6O_340_MONOMER.

Genes: KOX_27630, MetaCyc_GH6O_5595_MONOMER, KOX_02915, MetaCyc_GH6O_591_MONOMER, KOX_03075, KOX_08250, KOX_17275, MetaCyc_GH6O_623_MONOMER, MetaCyc_GH6O_1683_MONOMER, KOX_08255, MetaCyc_GH6O_1684_MONOMER, KOX_07705, MetaCyc_GH6O_1561_MONOMER, KOX_04790, KOX_26160, KOX_05810, MetaCyc_GH6O_955_MONOMER, MetaCyc_GH6O_1172_MONOMER, KOX_04710, KOX_26170, KOX_26175, KOX_26180, KOX_12225, KOX_12230, KOX_26955, KOX_26960, KOX_26965, MetaCyc_GH6O_2496_MONOMER, MetaCyc_GH6O_2497_MONOMER, MetaCyc_GH6O_5463_MONOMER, MetaCyc_GH6O_5464_MONOMER, KOX_12595, KOX_18425, MetaCyc_GH6O_2570_MONOMER, MetaCyc_GH6O_3749_MONOMER, KOX_07730, KOX_11475, MetaCyc_GH6O_2338_MONOMER, MetaCyc_GH6O_1566_MONOMER, MetaCyc_GH6O_2682_MONOMER, KOX_08795, MetaCyc_GH6O_1791_MONOMER, KOX_01650, MetaCyc_GH6O_340_MONOMER, KOX_06055, MetaCyc_GH6O_1221_MONOMER, KOX_24100, MetaCyc_GH6O_4885_MONOMER, KOX_15005, KOX_22980, MetaCyc_GH6O_4659_MONOMER, MetaCyc_GH6O_3063_MONOMER, MetaCyc_GH6O_2671_MONOMER